Path2Models BMID000000141625: D-Alanine metabolism
Organism: Streptococcus suis (strain 05ZYH33)
3 reactions and 8 genes.
The model assigns no subsystems; reactions are grouped by the KEGG pathway of their KEGG reaction, so a group may be only a fragment of its pathway. Arrows are two-way because the pipeline did not curate directions.

reaction | equation | compartment | EC | gene rule | PMID
MNXR614_i: D-alanine:D-alanine ligase (ADP-forming) | H(+) + D-alanyl-D-alanine + ADP + phosphate ⇌ 2 D-alanine zwitterion + ATP | intracellular | 6.3.2.4 | SSU05_1352 or MetaCyc_GHI8_1412_MONOMER | -
MNXR626_i: alanine racemase | D-alanine zwitterion ⇌ L-alanine zwitterion | intracellular | 5.1.1.1 | SSU05_1812 or MetaCyc_GHI8_1872_MONOMER | -
MNXR6700_i: D-Alanine:poly(ribitol phosphate) ligase (AMP-forming) | H(+) + diphosphate(3-) + AMP + O-D-alanyl-poly(ribitol phosphate) ⇌ D-alanine zwitterion + poly(ribitol phosphate) + ATP | intracellular | 6.1.1.13 | SSU05_0638 or SSU05_0640 or MetaCyc_GHI8_698_MONOMER or MetaCyc_GHI8_700_MONOMER | -

Genes: SSU05_1352, MetaCyc_GHI8_1412_MONOMER, SSU05_1812, MetaCyc_GHI8_1872_MONOMER, SSU05_0638, SSU05_0640, MetaCyc_GHI8_698_MONOMER, MetaCyc_GHI8_700_MONOMER